Cardiolipin Biosynthesis CL(11:0/13:0/i-16:0/i-22:0) (PW185548)

Organism: Homo sapiens
Category: Metabolic

Description
Cardiolipin (CL) is an important component of the inner mitochondrial membrane where it constitutes about 20% of the total lipid composition. It is essential for the optimal function of numerous enzymes that are involved in mitochondrial energy metabolism (Wikipedia). Cardiolipin biosynthesis occurs mainly in the mitochondria, but there also exists an alternative synthesis route for CDP-diacylglycerol that takes place in the endoplasmic reticulum. This second route may supplement this pathway. All membrane-localized enzymes are coloured dark green in the image. First, dihydroxyacetone phosphate (or glycerone phosphate) from glycolysis is used by the cytosolic enzyme glycerol-3-phosphate dehydrogenase [NAD(+)] to synthesize sn-glycerol 3-phosphate. Second, the mitochondrial outer membrane enzyme glycerol-3-phosphate acyltransferase esterifies an acyl-group to the sn-1 position of sn-glycerol 3-phosphate to form 1-acyl-sn-glycerol 3-phosphate (lysophosphatidic acid or LPA). Third, the enzyme 1-acyl-sn-glycerol-3-phosphate acyltransferase converts LPA into phosphatidic acid (PA or 1,2-diacyl-sn-glycerol 3-phosphate) by esterifying an acyl-group to the sn-2 position of the glycerol backbone. PA is then transferred to the inner mitochondrial membrane to continue cardiolipin synthesis. Fourth, magnesium-dependent phosphatidate cytidylyltransferase catalyzes the conversion of PA into CDP-diacylglycerol. Fifth, CDP-diacylglycerol--glycerol-3-phosphate 3-phosphatidyltransferase synthesizes phosphatidylglycerophosphate (PGP). Sixth, phosphatidylglycerophosphatase and protein-tyrosine phosphatase dephosphorylates PGP to form phosphatidylglycerol (PG). Last, cardiolipin synthase catalyzes the synthesis of cardiolipin by transferring a phosphatidyl group from a second CDP-diacylglycerol to PG. It requires a divalent metal cation cofactor.

Proteins
Glycerol-3-phosphate dehydrogenase [NAD(+)], cytoplasmic (GPD1, P21695); 1-Acyl-sn-glycerol-3-phosphate acyltransferase epsilon (AGPAT5, Q9NUQ2); Phosphatidate cytidylyltransferase 2 (CDS2, O95674); CDP-diacylglycerol--glycerol-3-phosphate 3-phosphatidyltransferase, mitochondrial (PGS1, Q32NB8); Phosphatidylglycerophosphatase and protein-tyrosine phosphatase 1 (PTPMT1, Q8WUK0); Cardiolipin synthase (CRLS1, Q9UJA2); Glycerol-3-phosphate acyltransferase

Genes in the diagram
GPAM

Metabolites
CDP-DG(i-16:0/i-22:0); Coenzyme A; Cytidine monophosphate; Cytidine triphosphate; Dihydroxyacetone phosphate; Glycerol 3-phosphate; Hydrogen Ion; NAD; NADH; PG(16:0/16:0); Phosphate; Pyrophosphate; Tridecanoyl-CoA; Undecanoyl-CoA; Water

Reactions among these elements
1. Dihydroxyacetone phosphate + NADH => Glycerol 3-phosphate + NAD; catalysed by Glycerol-3-phosphate dehydrogenase [NAD(+)], cytoplasmic (GPD1)

References
PMID 16678169, PMID 21173190, PMID 22409430, PMID 18238778, PMID 16460752